Arnold2014_WT_cold_Loopless_Cyclic_Nmin (HAHerrmann/FluxSamplingCol0Fum2): tryptophan synthesis
Organism: Arabidopsis thaliana
6 reactions and 15 genes.

- Chorismate + Glutamine -> Pyruvate + H+, proton + Glutamate + Anthranilate in the chloroplast. ANT synthase (EC 4.1.3.27), encoded by 2*(AT1G24807) and 2*(AT3G55870 or ASA1 or ASA2).
- Anthranilate + 5-Phosphoribosyl 1-pyrophosphate -> 5-Phosphoribosyl-anthranilate + Diphosphate, Pyrophosphate + H+, proton in the chloroplast. ANT PR-transferase (EC 2.4.2.18), encoded by TRP1.
- 1-(2-Carboxyphenylamino)-1-deoxy-D-ribulose 5-phosphate + H+, proton -> Indole-glycerol 3-phosphate + H2O, water + CO2, carbon dioxide in the chloroplast. Ind-GP synthase (EC 4.1.1.48), encoded by AT5G48220 or AT2G04400.
- Indole-glycerol 3-phosphate -> Glyceraldehyde 3-phosphate + Indole in the chloroplast. Ind-GP lyase (EC 4.1.2.8), encoded by TSA1 or AT4G02610.
- Serine + Indole -> H2O, water + Tryptophan in the chloroplast. Trp synthase (EC 4.2.1.20, 4.2.1.222), encoded by TSA1 and (TSB2 or TSB1).
- 5-Phosphoribosyl-anthranilate -> 1-(2-Carboxyphenylamino)-1-deoxy-D-ribulose 5-phosphate in the chloroplast. PR-ANT isomerase (EC 5.3.1.24), encoded by PAI2 or PAI3 or PAI1.